# Cardiolipin Biosynthesis CL(a-13:0/a-25:0/i-17:0/i-15:0)[rac] (SMP0550280)

Organism: Bos taurus
Category: Metabolite Pathway / Metabolic
Propagated by homology from SMP0371534

## Description
Cardiolipin (CL) is an important component of the inner mitochondrial membrane where it constitutes about 20% of the total lipid composition. It is essential for the optimal function of numerous enzymes that are involved in mitochondrial energy metabolism (Wikipedia). Cardiolipin biosynthesis occurs mainly in the mitochondria, but there also exists an alternative synthesis route for CDP-diacylglycerol that takes place in the endoplasmic reticulum. This second route may supplement this pathway. All membrane-localized enzymes are coloured dark green in the image. First, dihydroxyacetone phosphate (or glycerone phosphate) from glycolysis is used by the cytosolic enzyme glycerol-3-phosphate dehydrogenase [NAD(+)] to synthesize sn-glycerol 3-phosphate. Second, the mitochondrial outer membrane enzyme glycerol-3-phosphate acyltransferase esterifies an acyl-group to the sn-1 position of sn-glycerol 3-phosphate to form 1-acyl-sn-glycerol 3-phosphate (lysophosphatidic acid or LPA). Third, the enzyme 1-acyl-sn-glycerol-3-phosphate acyltransferase converts LPA into phosphatidic acid (PA or 1,2-diacyl-sn-glycerol 3-phosphate) by esterifying an acyl-group to the sn-2 position of the glycerol backbone. PA is then transferred to the inner mitochondrial membrane to continue cardiolipin synthesis. Fourth, magnesium-dependent phosphatidate cytidylyltransferase catalyzes the conversion of PA into CDP-diacylglycerol. Fifth, CDP-diacylglycerol--glycerol-3-phosphate 3-phosphatidyltransferase synthesizes phosphatidylglycerophosphate (PGP). Sixth, phosphatidylglycerophosphatase and protein-tyrosine phosphatase dephosphorylates PGP to form phosphatidylglycerol (PG). Last, cardiolipin synthase catalyzes the synthesis of cardiolipin by transferring a phosphatidyl group from a second CDP-diacylglycerol to PG. It requires a divalent metal cation cofactor.

## Reactions among these elements
1. Dihydroxyacetone phosphate + NADH => Glycerol 3-phosphate + NAD; catalysed by Glycerol-3-phosphate dehydrogenase [NAD(+)], cytoplasmic (GPD1)
2. Anteisotridecanoyl-CoA + Glycerol 3-phosphate => Coenzyme A + LysoPA(a-13:0/0:0); catalysed by Glycerol-3-phosphate acyltransferase
3. LysoPA(a-13:0/0:0) + Anteisopentacosanoyl-CoA => PA(a-13:0/a-25:0) + Coenzyme A; catalysed by 1-Acyl-sn-glycerol-3-phosphate acyltransferase epsilon
4. Cytidine triphosphate + PA(a-13:0/a-25:0) => Pyrophosphate + CDP-DG(a-13:0/a-25:0); catalysed by Phosphatidate cytidylyltransferase 2
5. CDP-DG(a-13:0/a-25:0) + Glycerol 3-phosphate => PGP(a-13:0/a-25:0) + Cytidine monophosphate; catalysed by CDP-diacylglycerol--glycerol-3-phosphate 3-phosphatidyltransferase, mitochondrial

## Proteins
Glycerol-3-phosphate dehydrogenase [NAD(+)], cytoplasmic (GPD1, Q5EA88); Glycerol-3-phosphate dehydrogenase [NAD(+)], cytoplasmic (GPD1, Q2HJE6); Phosphatidate cytidylyltransferase 2 (CDS2, A0JNC1); CDP-diacylglycerol--glycerol-3-phosphate 3-phosphatidyltransferase, mitochondrial (PGS1, Q2KJ28); Glycerol-3-phosphate acyltransferase; 1-Acyl-sn-glycerol-3-phosphate acyltransferase epsilon; Phosphatidylglycerophosphatase and protein-tyrosine phosphatase 1; Cardiolipin synthase

## Genes in the diagram
GPAM, AGPAT4, PTPMT1, CRLS1

## Metabolites
Anteisopentacosanoyl-CoA; Anteisotridecanoyl-CoA; CDP-DG(a-13:0/a-25:0); CDP-DG(i-17:0/i-15:0); Coenzyme A; Cytidine monophosphate; Cytidine triphosphate; Dihydroxyacetone phosphate; Glycerol 3-phosphate; Hydrogen Ion; LysoPA(a-13:0/0:0); NAD; NADH; PA(a-13:0/a-25:0); PG(16:0/16:0); PGP(a-13:0/a-25:0); Phosphate; Pyrophosphate; Water

## References
PMID 16305752, PMID 16276094, PMID 19393038